One subsystem of AGORA 1.03 Bilophila wadsworthia 3_1_6, a genome-scale metabolic model of Bilophila wadsworthia 3_1_6: 11 reactions and 11 genes.

reaction | equation | compartment | EC | gene rule | PMID
adenylsuccinate lyase | N6-(1,2-Dicarboxyethyl)-AMP <-> AMP + Fumarate | cytosol | 4.3.2.2 | 563192.3.peg.796 | -
adenylosuccinate lyase | (S)-2-[5-Amino-1-(5-phospho-D-ribosyl)imidazole-4-carboxamido]succinate <-> 5-Amino-1-(5-Phospho-D-ribosyl)imidazole-4-carboxamide + Fumarate | cytosol | 4.3.2.2 | 563192.3.peg.796 | -
Phosphoribosylaminoimidazolecarboxamide Formyltransferase | 10-Formyltetrahydrofolate + 5-Amino-1-(5-Phospho-D-ribosyl)imidazole-4-carboxamide <-> 5-Formamido-1-(5-phospho-D-ribosyl)imidazole-4-carboxamide + 5,6,7,8-Tetrahydrofolate | cytosol | 2.1.2.3 | 563192.3.peg.968 | -
IMP Cyclohydrolase | Water + IMP <-> 5-Formamido-1-(5-phospho-D-ribosyl)imidazole-4-carboxamide | cytosol | 2.1.2.3, 3.5.4.10 | 563192.3.peg.818 | -
Glutamine Phosphoribosyldiphosphate Amidotransferase | L-glutamine + Water + 5-Phospho-alpha-D-ribose 1-diphosphate -> L-glutamate(1-) + Diphosphate + 5-Phospho-beta-D-ribosylamine | cytosol | 2.4.2.14 | 563192.3.peg.3122 | -
phosphoribosylglycinamide synthetase | ATP + Glycine + 5-Phospho-beta-D-ribosylamine -> ADP + N1-(5-Phospho-D-ribosyl)glycinamide + proton + hydrogenphosphate | cytosol | - | 563192.3.peg.2373 | -
phosphoribosylglycinamide formyltransferase, irreversible | 10-Formyltetrahydrofolate + N1-(5-Phospho-D-ribosyl)glycinamide -> N2-Formyl-N1-(5-phospho-D-ribosyl)glycinamide + proton + 5,6,7,8-Tetrahydrofolate | cytosol | - | 563192.3.peg.1178 | -
Phosphoribosylformylglycinamidine Synthase | ATP + N2-Formyl-N1-(5-phospho-D-ribosyl)glycinamide + L-glutamine + Water -> ADP + 2-(Formamido)-N1-(5-phospho-D-ribosyl)acetamidine + L-glutamate(1-) + proton + hydrogenphosphate | cytosol | 6.3.5.3 | 563192.3.peg.1609 or 563192.3.peg.3149 | -
phosphoribosylaminoimidazole synthase | ATP + 2-(Formamido)-N1-(5-phospho-D-ribosyl)acetamidine -> ADP + 5-amino-1-(5-phospho-D-ribosyl)imidazole + 2 proton + hydrogenphosphate | cytosol | 6.3.3.1 | 563192.3.peg.1725 | -
Phosphoribosylaminoimidazole carboxylase | 5-amino-1-(5-phospho-D-ribosyl)imidazole + ATP + Bicarbonate -> 5-amino-1-(5-phospho-D-ribosyl)imidazole-4-carboxylate + ADP + proton + hydrogenphosphate | cytosol | - | 563192.3.peg.2372 | -
phosphoribosylaminoimidazolesuccinocarboxamide synthase | 5-amino-1-(5-phospho-D-ribosyl)imidazole-4-carboxylate + L-aspartate(1-) + ATP -> (S)-2-[5-Amino-1-(5-phospho-D-ribosyl)imidazole-4-carboxamido]succinate + ADP + proton + hydrogenphosphate | cytosol | 6.3.2.6 | 563192.3.peg.3524 | -

Genes: 563192.3.peg.796, 563192.3.peg.968, 563192.3.peg.2372, 563192.3.peg.1178, 563192.3.peg.3122, 563192.3.peg.818, 563192.3.peg.2373, 563192.3.peg.1725, 563192.3.peg.3524, 563192.3.peg.1609, 563192.3.peg.3149

Subsystem: Purine synthesis